One subsystem of AraGEM3 (AsaLap/PlantGEMs), a genome-scale metabolic model of Arabidopsis thaliana: 5 reactions and 9 genes.

- Prostaglandin E2 + NADPH + H+_c -> Prostaglandin F2alpha + NADP+ in the cytosol. short-chain dehydrogenase/reductase (SDR) family protein (EC 1.1.1.189), no gene assigned.
- 2 Glutathione + 5(S)-HPETE -> Oxidized glutathione + 5(S)-HETE + H2O_c in the cytosol. glutathione peroxidase, putative (EC 1.11.1.9), encoded by GPX8 or GPX1 or GPX2 or GPX4 or GPX5 or GPX6 or GPX7.
- Leukotriene A4 + H2O_c -> Leukotriene B4 in the cytosol. leukotriene-A4 hydrolase-related protein (EC 3.3.2.6), encoded by AT5G13520.
- Leukotriene C4 + H2O_c -> Leukotriene D4 + Glutamate in the cytosol. gamma-glutamyltranspeptidase family protein (EC 2.3.2.2), encoded by GGT1.
- 2 Glutathione + 15(S)-HPETE -> Oxidized glutathione + (15S)-15-Hydroxy-5,8,11-cis-13-trans-eicosatetraenoate + H2O_c in the cytosol. glutathione peroxidase, putative (EC 1.11.1.9), encoded by GPX8 or GPX1 or GPX2 or GPX4 or GPX5 or GPX6 or GPX7.

Subsystem: Arachidonic acid metabolism